Organism: Helicobacter pylori
Category: Metabolite Pathway / Metabolic
Propagated by homology from SMP0653532

Description:
The metabolism of 1-Acyl-sn-glycero-3-phosphoethanolamine compounds represents a tightly coordinated sequence of biosynthetic and degradative processes that connect lipid metabolism with central carbon pathways such as glycolysis. The pathway typically begins with the formation of glycerol 3-phosphate, generated through the NADPH-dependent reduction of dihydroxyacetone phosphate (DHAP) by glycerol-3-phosphate dehydrogenase, linking the lipid pathway to glycolytic intermediates. This glycerol 3-phosphate then serves as a foundational scaffold for phospholipid biosynthesis. In the first acylation step, glycerol-3-phosphate acyltransferase transfers an acyl group from a corresponding acyl-CoA (such as lauroyl-, myristoyl-, or palmitoyl-CoA) to the sn-1 position, producing a lysophosphatidic acid (LysoPA) species. A second acyl chain, typically unsaturated, is added at the sn-2 position by 1-acylglycerol-3-phosphate O-acyltransferase, forming a fully acylated phosphatidic acid (PA). This PA is then activated by CDP-diglyceride synthetase using cytidine triphosphate (CTP) to yield CDP-diacylglycerol (CDP-DG), a key intermediate in the biosynthesis of phospholipids. Through the action of phosphatidylserine synthase, L-serine is incorporated to form phosphatidylserine (PS), which is subsequently decarboxylated by phosphatidylserine decarboxylase to produce phosphatidylethanolamine (PE). This PE can then undergo N-acylation of its ethanolamine headgroup, catalyzed by phospholipase A1, which transfers an additional acyl group (often saturated) from an acyl-CoA to form 1-Acyl-sn-glycero-3-phosphoethanolamine (N-acyl-PE). At this point, the N-acyl-PE molecule may function as a membrane-associated signaling or structural lipid. However, it can also be routed back into central metabolism. Glycerophosphoryl diester phosphodiesterase hydrolyzes the compound to yield 1-acyl-sn-glycerol 3-phosphate, ethanolamine, and a proton. The liberated ethanolamine is further catabolized by ethanolamine ammonia-lyase, which converts it into acetaldehyde and ammonia. Acetaldehyde is then oxidized by acetaldehyde dehydrogenase in the presence of NAD⁺ and Coenzyme A to form acetyl-CoA, a core metabolic intermediate that feeds directly into the TCA cycle or glycolysis via the acetyl-CoA.

Pathway: 2-Acyl-sn-glycero-3-phosphoglycerol (N-C14:0) metabolism (SMP0677942)